A KEGG organism pathway
Organism: Saccharolobus solfataricus 98/2 (Prokaryotes > Archaea > Thermoproteota > Saccharolobus)
The steps and any description are KEGG's general ones. This genome's genes are matched to them by orthology.

Reactions
- 2,5-Dioxopentanoate => 2-Oxoglutarate. 2,5-Dioxopentanoate + NADP+ + H2O <=> 2-Oxoglutarate + NADPH + H+ (R00264, EC 1.2.1.26). Catalysed by 2,5-dioxopentanoate dehydrogenase: Ssol_0859.
- D-Glutamine => D-Glutamate. D-Glutamine + H2O <=> D-Glutamate + Ammonia (R01579, EC 3.5.1.2). Catalysed by phosphoribosylformylglycinamidine synthase subunit PurQ / glutaminase: Ssol_1692.

The pathway described above: D-Amino acid metabolism - Saccharolobus solfataricus 98/2
KEGG pathway sol00470
Class: Metabolism > Metabolism of other amino acids
